guanosine ribonucleotides de novo biosynthesis in an organism or community that the file does not name
Subsystem of MGYG000318321.gff (ParkinsonLab/ChickenGIT_modeling), a genome-scale metabolic model of an organism or community that the file does not name. It holds 5 reactions and 2 genes.

1. IMP:NAD+ oxidoreductase (rxn00834_c0), EC 1.1.1.205, 1.2.1.14
   H2O + NAD + IMP <=> H+ + NADH + XMP  (cytosol)
   Genes: MGYG000318321_1_195780_194311

2. Xanthosine-5'-phosphate:ammonia ligase (AMP-forming) (rxn00916_c0), EC 6.3.5.2, 6.3.4.1
   ATP + NH3 + XMP => 3 H+ + AMP + PPi + GMP  (cytosol)
   Genes: MGYG000318321_15_18101_19633

3. Xanthosine-5'-phosphate:L-glutamine amido-ligase (AMP-forming) (rxn00917_c0), EC 6.3.5.2, 6.3.4.1
   H2O + ATP + L-Glutamine + XMP => 3 H+ + L-Glutamate + AMP + PPi + GMP  (cytosol)
   Genes: MGYG000318321_15_18101_19633

4. 6-thioinosine 5'-monophosphate:NAD+ oxidoreductase (rxn11768_c0), EC 1.1.1.205, 1.2.1.14
   H2O + NAD + 6-Thioinosine 5'-monophosphate <=> H+ + NADH + 6-Thioxanthine 5'-monophosphate  (cytosol)
   Genes: MGYG000318321_1_195780_194311

5. 6-thioxanthine 5'-monophosphate:L-glutamine amido-ligase (AMP-forming) (rxn11772_c0), EC 6.3.5.2, 6.3.4.1
   H2O + ATP + L-Glutamine + 6-Thioxanthine 5'-monophosphate => 3 H+ + L-Glutamate + AMP + PPi + 6-Thioguanosine monophosphate  (cytosol)
   Genes: MGYG000318321_15_18101_19633

Genes: MGYG000318321_1_195780_194311, MGYG000318321_15_18101_19633